SRR9222241.asm1 (Gibbons-Lab/2021_microbiome_course_data): Amino acids and related molecules
Organism: an organism or community that the file does not name
10 reactions and 7 genes.
The model file names no subsystems; reactions are grouped by the subsystem or pathway that their identifiers have in BiGG, VMH, KEGG or MetaCyc, so a group may be only a fragment of its pathway.

reaction | equation | compartment | EC | gene rule | PMID
Tetrahydrodipicolinate acetyltransferase | Acetyl-CoA + H2O + 2,3,4,5-Tetrahydrodipicolinate ⇌ N Acetyl L 2 amino 6 oxopimelate + CoA | cytosol | 2.3.1.-, 2.3.1.89 | k79_113_13 | -
Acetyl L L diaminopimelate aminotransferase | N Acetyl L 2 amino 6 oxopimelate + L-Glutamate → N6 Acetyl LL 2 6 diaminopimelate + 2-Oxoglutarate | cytosol | - | k79_52_107 | -
N6 acetyl LL 2 6 diaminoheptanedioate amidohydrolase | N6 Acetyl LL 2 6 diaminopimelate + H2O ⇌ LL-2,6-Diaminoheptanedioate + Acetate | cytosol | - | k79_83_93 | -
3 hydroxyisobutyrate dehydrogenase | 3-Hydroxy-2-methylpropanoate + NAD+ → 2-Methyl-3-oxopropanoate + H+ + NADH | cytosol | - | k79_92_70 | -
Imidazolonepropionase | 4-Imidazolone-5-propanoate + H2O → N-Formimidoyl-L-glutamate | cytosol | 3.5.2.7 | k79_47_26 | -
Sulfinoalanine decarboxylase | L-Cysteate + H+ → CO2 + Taurine | cytosol | 4.1.1.15, 4.1.1.29 | - | -
L methionine R oxide reductase  trdrd | L methionine R oxide + Reduced thioredoxin → H2O + L-Methionine + Oxidized thioredoxin | cytosol | - | k79_94_19 | -
L methionine R oxide  H2O2 | Hydrogen peroxide + L-Methionine → H2O + L methionine R oxide | cytosol | - | k79_94_19 | -
L methionine S oxide reductase  H2O2 | Hydrogen peroxide + L-Methionine → H2O + L Methionine S oxide | cytosol | - | k79_100_60 | -
L methionine S oxide reductase  trdrd | L Methionine S oxide + Reduced thioredoxin → H2O + L-Methionine + Oxidized thioredoxin | cytosol | 1.8.4.13, 1.8.4.14 | k79_100_60 or k79_94_19 | -

Genes: k79_83_93, k79_113_13, k79_52_107, k79_92_70, k79_47_26, k79_94_19, k79_100_60